A KEGG organism pathway
Organism: Rathayibacter toxicus 70137 (Prokaryotes > Bacteria > Actinomycetota > Rathayibacter)
Genes are placed on KEGG's reference pathway by orthology. The organism may not use every step.

Interactions and regulation (reference wiring, genes placed by orthology)
  TI83_05760 [iscS] activates TI83_03625 [TST]/TI83_06340 [TST].
  TI83_05550 [moaD] binds TI83_05555 [moeZR].
  TI83_05550 [moaD] activates TI83_05525 [MOCS2B].
  TI83_05760 [iscS] activates TI83_05555 [moeZR].

Genes
  TI83_05760: cysteine desulfurase [K04487; EC 2.8.1.7]
  TI83_03625: hypothetical protein [K01011; EC 2.8.1.1, 2.8.1.2]
  TI83_06340: thiosulfate sulfurtransferase [K01011; EC 2.8.1.1, 2.8.1.2]
  TI83_05765: thiouridylase [K00566; EC 2.8.1.13]
  TI83_05525: molybdenum cofactor biosynthesis protein MoaE [K03635; EC 2.8.1.12]
  TI83_05545: molybdenum cofactor biosynthesis protein MoeA [K03639; EC 4.1.99.22]
  TI83_05550: hypothetical protein [K03636]
  TI83_05555: hypothetical protein [K21147; EC 2.7.7.80, 2.7.7.-, 2.8.1.11, 2.8.1.-]
  TI83_05535: molybdenum cofactor biosynthesis protein MoaC [K03637; EC 4.6.1.17]

The pathway described above: Sulfur relay system - Rathayibacter toxicus 70137
KEGG pathway rtx04122
Class: Genetic Information Processing > Folding, sorting and degradation
